Streptomycin biosynthesis in Mesomycoplasma hyopneumoniae J
Subsystem of KBase model GCF_000008205.1, a genome-scale metabolic model of Mesomycoplasma hyopneumoniae J. It holds 5 reactions and 1 gene.
The model file names no subsystems; reactions are grouped by the subsystem or pathway that their identifiers have in BiGG, VMH, KEGG or MetaCyc, so a group may be only a fragment of its pathway.

1. myo-Inositol:NAD+ 2-oxidoreductase, EC 1.1.1.18
   NAD + L-Inositol ⇌ NADH + H+ + 2-Inosose  (cytosol)
   Genes: MHJ_RS01240

2. dTTP:alpha-D-glucose-1-phosphate thymidylyltransferase, EC 2.7.7.24
   Glucose-1-phosphate + TTP → PPi + dTDPglucose  (cytosol)

3. dTDPglucose 4,6-hydro-lyase, EC 4.2.1.46
   dTDPglucose → H2O + dTDP-4-oxo-6-deoxy-D-glucose  (cytosol)

4. dTDP-4-dehydro-6-deoxy-D-glucose 3,5-epimerase, EC 5.1.3.13
   dTDP-4-oxo-6-deoxy-D-glucose → dTDP-4-oxo-L-rhamnose  (cytosol)

5. dTDP-6-deoxy-L-mannose:NADP+ 4-oxidoreductase, EC 1.1.1.133
   NADPH + H+ + dTDP-4-oxo-L-rhamnose → NADP + dTDP-rhamnose  (cytosol)